A KEGG organism pathway
Organism: Bifidobacterium longum NCC2705 (Prokaryotes > Bacteria > Actinomycetota > Bifidobacterium)
Projected from a reference pathway through KEGG orthologs, so not all of it need apply to this organism.

[Reaction sequence 1]
1. L-Glutamate => L-Glutamyl 5-phosphate. ATP + L-Glutamate <=> ADP + L-Glutamyl 5-phosphate (R00239, EC 2.7.2.11). Catalysed by glutamate 5-kinase: proB (BL1285).
2. L-Glutamyl 5-phosphate => L-Glutamate 5-semialdehyde. L-Glutamate 5-semialdehyde + Orthophosphate + NADP+ <=> L-Glutamyl 5-phosphate + NADPH + H+ (R03313, EC 1.2.1.41). Catalysed by glutamate-5-semialdehyde dehydrogenase: proA (BL1034).
3. L-Glutamate 5-semialdehyde <=> (S)-1-Pyrroline-5-carboxylate. L-Glutamate 5-semialdehyde <=> (S)-1-Pyrroline-5-carboxylate + H2O (R03314). Non-enzymatic.
4. (S)-1-Pyrroline-5-carboxylate <=> L-Proline. L-Proline + NADP+ <=> (S)-1-Pyrroline-5-carboxylate + NADPH + H+ (R01251, EC 1.5.1.2). Catalysed by pyrroline-5-carboxylate reductase: proC (BL0927).

[Further reactions]
- N4-Acetylaminobutanal => 4-Acetamidobutanoate. N4-Acetylaminobutanal + NAD+ + H2O <=> 4-Acetamidobutanoate + NADH + H+ (R05050, EC 1.2.1.3). Catalysed by aldehyde dehydrogenase (NAD+): aldH (BL1124).
- (S)-1-Pyrroline-5-carboxylate <=> L-Proline. L-Proline + NAD+ <=> (S)-1-Pyrroline-5-carboxylate + NADH + H+ (R01248, EC 1.5.1.2). Catalysed by pyrroline-5-carboxylate reductase: proC.
- 4-Aminobutyraldehyde => 4-Aminobutanoate. 4-Aminobutyraldehyde + NADP+ + H2O <=> 4-Aminobutanoate + NADPH + H+ (R01986, EC 1.2.1.3). Catalysed by aldehyde dehydrogenase (NAD+): aldH.
- 4-Aminobutyraldehyde => 4-Aminobutanoate. 4-Aminobutyraldehyde + NAD+ + H2O <=> 4-Aminobutanoate + NADH + H+ (R02549, EC 1.2.1.3). Catalysed by aldehyde dehydrogenase (NAD+): aldH.
- Creatinine <=> Creatine. Creatinine + H2O <=> Creatine (R01884, EC 3.5.2.10). Catalysed by creatinine amidohydrolase: creatinine amidohydrolase (BL0014).
- Creatinine => N-Methylhydantoin. Creatinine + H2O <=> N-Methylhydantoin + Ammonia (R02922, EC 3.5.4.21). Catalysed by cytosine/creatinine deaminase: codA (BL0011).
- L-1-Pyrroline-3-hydroxy-5-carboxylate => Hydroxyproline. Hydroxyproline + NAD+ <=> L-1-Pyrroline-3-hydroxy-5-carboxylate + NADH + H+ (R03291, EC 1.5.1.2). Catalysed by pyrroline-5-carboxylate reductase: proC.
- L-1-Pyrroline-3-hydroxy-5-carboxylate => Hydroxyproline. Hydroxyproline + NADP+ <=> L-1-Pyrroline-3-hydroxy-5-carboxylate + NADPH + H+ (R03293, EC 1.5.1.2). Catalysed by pyrroline-5-carboxylate reductase: proC.
- L-erythro-4-Hydroxyglutamate => (4R)-4-Hydroxy-2-oxoglutarate. L-erythro-4-Hydroxyglutamate + 2-Oxoglutarate <=> (4R)-4-Hydroxy-2-oxoglutarate + L-Glutamate (R05052, EC 2.6.1.1). Catalysed by aspartate aminotransferase: aspC (BL1286); aspartate aminotransferase: BL0783.

Name of this pathway: Arginine and proline metabolism - Bifidobacterium longum NCC2705
KEGG pathway blo00330
Class: Metabolism > Amino acid metabolism

[Modules complete in this genome]
- Proline biosynthesis, glutamate => proline (M00015)
